SRR9275342.asm1 (Gibbons-Lab/2021_microbiome_course_data): Fatty acid synthesis
Organism: an organism or community that the file does not name
4 reactions and 1 gene.
The model file names no subsystems; reactions are grouped by the subsystem or pathway that their identifiers have in BiGG, VMH, KEGG or MetaCyc, so a group may be only a fragment of its pathway.

1. Fatty acid biosynthesis (n-C14:1)
   Dodecanoyl-ACP (n-C12:0ACP) + 2 H+ + Malonyl-[acyl-carrier protein] + NADPH => Acyl carrier protein + CO2 + H2O + NADP+ + Cis-tetradec-7-enoyl-[acyl-carrier protein] (n-C14:1)  (cytosol)

2. B-ketoacyl synthetase (octadecanoate), EC 2.3.1.41
   Acetyl-CoA + 23 H+ + 8 Malonyl CoA + 16 NADPH => 8 CO2 + 9 CoA + 7 H2O + 16 NADP+ + Octadecanoate (n-C18:0)  (cytosol)
   Genes: k141_12_164

3. B-ketoacyl synthetase (n-C18:1)
   Acetyl-CoA + 22 H+ + 8 Malonyl CoA + 15 NADPH => 8 CO2 + 9 CoA + 7 H2O + 15 NADP+ + Octadecenoate (n-C18:1)  (cytosol)
   Genes: k141_12_164

4. B-ketoacyl synthetase (n-C16:1)
   Acetyl-CoA + 19 H+ + 7 Malonyl CoA + 13 NADPH => 7 CO2 + 8 CoA + 6 H2O + Hexadecenoate (n-C16:1) + 13 NADP+  (cytosol)
   Genes: k141_12_164